modelSCE_Insulin (edkerk/pcSecYeastSpecies): Transport (part 34 of 50)
Organism: Saccharomyces cerevisiae S288C
9744 reactions and 290 genes.
The model file names no subsystems; reactions are grouped by the subsystem or pathway that their identifiers have in BiGG, VMH, KEGG or MetaCyc, so a group may be only a fragment of its pathway.

reaction | equation | compartment | EC | gene rule | PMID
YML075C_ERAD7A_sec_Dsk2p_Rad23p_Png1p_Uba1p_complex: YML075C M9 ERAD sec Dsk2p Rad23p Png1p Uba1p complex | YML075C_M9_misf_G6 [cytoplasm] -> 12 N-acetyl-alpha-D-glucosamine 1-phosphate [cytoplasm] + 42 D-mannose [endoplasmic reticulum] + YML075C_misfolding [cytoplasm] | several | - | - | -
YML075C_COPII_ERGL_sec_Sec13p_Sec31p_Sec16p_Sed4p_Sec5p_Sec17p_complex: YML075C_M8_COPII_common_ERGLA_Sec12p_Sar1p_Sec23p_Sec24p_Erv29p COPII formation | YML075C_M8_COP_coated [endoplasmic reticulum] -> YML075C_M8_COP_coated [cytoplasm] | several | - | - | -
YML075C_COPII_ERGL_sec_Ypt1p_Uso1p_bug1p_Bet3p_Bet5p_Trs20p_Trs23p_Trs31p_Trs33p_complex: YML075C_M8_COPII_common_ERGLA_Ypt1p_Uso1p_bug1p_Bet3p_Bet5p_Trs20p_Trs23p_Trs31p_Trs33p COPII fusion | H2O [cytoplasm] + GTP [cytoplasm] + YML075C_M8_COP_coated [cytoplasm] -> H+ [cytoplasm] + phosphate [cytoplasm] + GDP [cytoplasm] + YML075C_M8 [Golgi] | several | - | - | -
YML075C_GLER_COPI_formation_sec_Arf1p_Gea1p_Gea2p_Rer1p_Erd2p_Cop1p_Sec26p_Sec27p_Sec21p_Ret2p_Sec28p_Ret3p_complex: YML075C M8 GNG G4 mature GLER COPI formation Arf1p Gea1p Gea2p Rer1p Erd2p Cop1p Sec26p Sec27p Sec21p Ret2p Sec28p Ret3p | 2 H2O [cytoplasm] + 2 GTP [cytoplasm] + YML075C_M8_GNG_G4_mature [Golgi] -> 2 H+ [cytoplasm] + 2 phosphate [cytoplasm] + 2 GDP [cytoplasm] + YML075C_M8_GNG_G4_mature_COPI_G1 [cytoplasm] | several | - | - | -
YML075C_GLER_COPI_uncoating_and_fission_sec_Rer1p_Ret2p_Cop1p_Sec27p_Sec21p_Bet1p_complex: YML075C M8 GNG G4 mature GLER COPI uncoating and fission Rer1p Ret2p Cop1p Sec27p Sec21p Bet1p | YML075C_M8_GNG_G4_mature_COPI_G1 [cytoplasm] -> YML075C_mature [endoplasmic reticulum] | several | - | - | -
YML075C_GLER3_Final_demand: YML075C_M8_GNG_G4_mature_GLER3_final demand | YML075C_mature [endoplasmic reticulum] -> YML075C_folding [endoplasmic reticulum membrane] | several | - | - | -
r_0558_2_complex_formation | YML075C_folding [endoplasmic reticulum membrane] -> r_0558_2_complex [cytoplasm] | several | - | - | -
YML081C_A_importing_m: Importing YML081C_A into m | YML081C_A_peptide [cytoplasm] -> YML081C_A_peptide [mitochondrion] | several | - | - | -
YML081C_A_subunit_export_m: export YML081C_A subunit from m | YML081C_A_subunit [mitochondrion] -> YML081C_A_subunit [cytoplasm] | several | - | - | -
YML082W_importing_n: Importing YML082W into n | YML082W_peptide [cytoplasm] -> YML082W_peptide [nucleus] | several | - | - | -
YML082W_subunit_export_n: export YML082W subunit from n | YML082W_subunit [nucleus] -> YML082W_subunit [cytoplasm] | several | - | - | -
YML086C_importing_m: Importing YML086C into m | YML086C_peptide [cytoplasm] -> YML086C_peptide [mitochondrion] | several | - | - | -
YML086C_subunit_export_m: export YML086C subunit from m | YML086C_subunit [mitochondrion] -> YML086C_subunit [cytoplasm] | several | - | - | -
YML106W_importing_n: Importing YML106W into n | YML106W_peptide [cytoplasm] -> YML106W_peptide [nucleus] | several | - | - | -
YML106W_subunit_export_n: export YML106W subunit from n | YML106W_subunit [nucleus] -> YML106W_subunit [cytoplasm] | several | - | - | -
YML110C_importing_m: Importing YML110C into m | YML110C_peptide [cytoplasm] -> YML110C_peptide [mitochondrion] | several | - | - | -
YML110C_subunit_export_m: export YML110C subunit from m | YML110C_subunit [mitochondrion] -> YML110C_subunit [cytoplasm] | several | - | - | -
YML120C_importing_m: Importing YML120C into m | YML120C_peptide [cytoplasm] -> YML120C_peptide [mitochondrion] | several | - | - | -
YML120C_subunit_export_m: export YML120C subunit from m | YML120C_subunit [mitochondrion] -> YML120C_subunit [cytoplasm] | several | - | - | -
YML123C_Post_translation_PSTA_sec_BIP_NEFS_complex | 15 H2O [cytoplasm] + 15 ATP [cytoplasm] + YML123C_translocate_3 [cytoplasm] -> 15 H+ [cytoplasm] + 15 phosphate [cytoplasm] + 15 ADP [cytoplasm] + YML123C [endoplasmic reticulum] | several | - | - | -
YML123C_ERADL_sec_Sbh1p_Sss1p_Ssh1p_Cdc48p_Ubx2p_Ufd1p_Npl4p_complex: YML123C_Survaliancecplx formation of misfoled protein_Yos9p_Hrd1p_Hrd3p | 8 Ubiquitin_for_Transfer [cytoplasm] + YML123C_misf_G5 [endoplasmic reticulum] -> 8 Ubiquitin [cytoplasm] + YML123C_misf_G6 [cytoplasm] | several | - | - | -
YML123C_COPII_ERGL_sec_Sec13p_Sec31p_Sec16p_Sed4p_Sec5p_Sec17p_complex: YML123C_COPII_common_ERGLA_Sec12p_Sar1p_Sec23p_Sec24p_Erv29p COPII formation | YML123C_COP_coated [endoplasmic reticulum] -> YML123C_COP_coated [cytoplasm] | several | - | - | -
YML123C_COPII_ERGL_sec_Ypt1p_Uso1p_bug1p_Bet3p_Bet5p_Trs20p_Trs23p_Trs31p_Trs33p_complex: YML123C_COPII_common_ERGLA_Ypt1p_Uso1p_bug1p_Bet3p_Bet5p_Trs20p_Trs23p_Trs31p_Trs33p COPII fusion | H2O [cytoplasm] + GTP [cytoplasm] + YML123C_COP_coated [cytoplasm] -> H+ [cytoplasm] + phosphate [cytoplasm] + GDP [cytoplasm] + YML123C [Golgi] | several | - | - | -
YML123C_LDSV_sec_Arf1p_Sec3p_Sec5p_Sec6p_Sec8p_Sec10p_Sec15p_Exo70p_Exo84p_Sec4p_Chc1p_Clc1p_complex: YML123C mature LDSV Arf1p Sec3p Sec5p Sec6p Sec8p Sec10p Sec15p Exo70p Exo84p Sec4p Chc1p Clc1p | H2O [cytoplasm] + GTP [cytoplasm] + YML123C_mature [Golgi] -> H+ [cytoplasm] + phosphate [cytoplasm] + GDP [cytoplasm] + YML123C_folding [cell envelope] | several | - | - | -
r_1244_4_fwd_complex_formation | YML123C_folding [cell envelope] -> r_1244_4_fwd_complex [cytoplasm] | several | - | - | -
r_1244_4_rvs_complex_formation | YML123C_folding [cell envelope] -> r_1244_4_rvs_complex [cytoplasm] | several | - | - | -
r_3605_3_fwd_complex_formation | YML123C_folding [cell envelope] -> r_3605_3_fwd_complex [cytoplasm] | several | - | - | -
r_3605_3_rvs_complex_formation | YML123C_folding [cell envelope] -> r_3605_3_rvs_complex [cytoplasm] | several | - | - | -
YML125C_co_translation_TC_sec_SPC_complex: YML125C Signal peptidase | H2O [cytoplasm] + YML125C_translocate_3 [cytoplasm] -> YML125C [endoplasmic reticulum] + YML125C_sp [endoplasmic reticulum] | several | - | - | -
YML125C_export_sp_to_c: YML125C_export sp to cytosol | YML125C_sp [endoplasmic reticulum] -> YML125C_sp [cytoplasm] | several | - | - | -
YML125C_ERADL_sec_Sbh1p_Sss1p_Ssh1p_Cdc48p_Ubx2p_Ufd1p_Npl4p_complex: YML125C_Survaliancecplx formation of misfoled protein_Yos9p_Hrd1p_Hrd3p | 8 Ubiquitin_for_Transfer [cytoplasm] + YML125C_misf_G5 [endoplasmic reticulum] -> 8 Ubiquitin [cytoplasm] + YML125C_misf_G6 [cytoplasm] | several | - | - | -
YML125C_COPII_ERGL_sec_Sec13p_Sec31p_Sec16p_Sed4p_Sec5p_Sec17p_complex: YML125C_COPII_common_ERGLA_Sec12p_Sar1p_Sec23p_Sec24p_Erv29p COPII formation | YML125C_COP_coated [endoplasmic reticulum] -> YML125C_COP_coated [cytoplasm] | several | - | - | -
YML125C_COPII_ERGL_sec_Ypt1p_Uso1p_bug1p_Bet3p_Bet5p_Trs20p_Trs23p_Trs31p_Trs33p_complex: YML125C_COPII_common_ERGLA_Ypt1p_Uso1p_bug1p_Bet3p_Bet5p_Trs20p_Trs23p_Trs31p_Trs33p COPII fusion | H2O [cytoplasm] + GTP [cytoplasm] + YML125C_COP_coated [cytoplasm] -> H+ [cytoplasm] + phosphate [cytoplasm] + GDP [cytoplasm] + YML125C [Golgi] | several | - | - | -
YML125C_LDSV_sec_Arf1p_Sec3p_Sec5p_Sec6p_Sec8p_Sec10p_Sec15p_Exo70p_Exo84p_Sec4p_Chc1p_Clc1p_complex: YML125C mature LDSV Arf1p Sec3p Sec5p Sec6p Sec8p Sec10p Sec15p Exo70p Exo84p Sec4p Chc1p Clc1p | H2O [cytoplasm] + GTP [cytoplasm] + YML125C_mature [Golgi] -> H+ [cytoplasm] + phosphate [cytoplasm] + GDP [cytoplasm] + YML125C_folding [cell envelope] | several | - | - | -
r_4196_2_fwd_complex_formation | YML125C_folding [cell envelope] -> r_4196_2_fwd_complex [cytoplasm] | several | - | - | -
r_4196_2_rvs_complex_formation | YML125C_folding [cell envelope] -> r_4196_2_rvs_complex [cytoplasm] | several | - | - | -
r_4197_3_fwd_complex_formation | YML125C_folding [cell envelope] -> r_4197_3_fwd_complex [cytoplasm] | several | - | - | -
r_4197_3_rvs_complex_formation | YML125C_folding [cell envelope] -> r_4197_3_rvs_complex [cytoplasm] | several | - | - | -
YML126C_importing_n: Importing YML126C into n | YML126C_peptide [cytoplasm] -> YML126C_peptide [nucleus] | several | - | - | -
YML126C_subunit_export_n: export YML126C subunit from n | YML126C_subunit [nucleus] -> YML126C_subunit [cytoplasm] | several | - | - | -
YML130C_co_translation_TC_sec_SPC_complex: YML130C Signal peptidase | H2O [cytoplasm] + YML130C_translocate_3 [cytoplasm] -> YML130C [endoplasmic reticulum] + YML130C_sp [endoplasmic reticulum] | several | - | - | -
YML130C_export_sp_to_c: YML130C_export sp to cytosol | YML130C_sp [endoplasmic reticulum] -> YML130C_sp [cytoplasm] | several | - | - | -
YML130C_ERADL_sec_Sbh1p_Sss1p_Ssh1p_Cdc48p_Ubx2p_Ufd1p_Npl4p_complex: YML130C_DSB_M9_Survaliancecplx formation of misfoled protein_Yos9p_Hrd1p_Hrd3p | 8 Ubiquitin_for_Transfer [cytoplasm] + YML130C_DSB_M9_misf_G5 [endoplasmic reticulum] -> 8 Ubiquitin [cytoplasm] + YML130C_DSB_M9_misf_G6 [cytoplasm] | several | - | - | -
YML130C_ERAD7A_sec_Dsk2p_Rad23p_Png1p_Uba1p_complex: YML130C DSB M9 ERAD sec Dsk2p Rad23p Png1p Uba1p complex | YML130C_DSB_M9_misf_G6 [cytoplasm] -> 18 N-acetyl-alpha-D-glucosamine 1-phosphate [cytoplasm] + 63 D-mannose [endoplasmic reticulum] + YML130C_misfolding [cytoplasm] | several | - | - | -
YML130C_COPII_ERGL_sec_Sec13p_Sec31p_Sec16p_Sed4p_Sec5p_Sec17p_complex: YML130C_DSB_M8_COPII_common_ERGLA_Sec12p_Sar1p_Sec23p_Sec24p_Erv29p COPII formation | YML130C_DSB_M8_COP_coated [endoplasmic reticulum] -> YML130C_DSB_M8_COP_coated [cytoplasm] | several | - | - | -
YML130C_COPII_ERGL_sec_Ypt1p_Uso1p_bug1p_Bet3p_Bet5p_Trs20p_Trs23p_Trs31p_Trs33p_complex: YML130C_DSB_M8_COPII_common_ERGLA_Ypt1p_Uso1p_bug1p_Bet3p_Bet5p_Trs20p_Trs23p_Trs31p_Trs33p COPII fusion | H2O [cytoplasm] + GTP [cytoplasm] + YML130C_DSB_M8_COP_coated [cytoplasm] -> H+ [cytoplasm] + phosphate [cytoplasm] + GDP [cytoplasm] + YML130C_DSB_M8 [Golgi] | several | - | - | -
YML130C_GLER_COPI_formation_sec_Arf1p_Gea1p_Gea2p_Rer1p_Erd2p_Cop1p_Sec26p_Sec27p_Sec21p_Ret2p_Sec28p_Ret3p_complex: YML130C DSB M8 GNG G4 mature GLER COPI formation Arf1p Gea1p Gea2p Rer1p Erd2p Cop1p Sec26p Sec27p Sec21p Ret2p Sec28p Ret3p | 2 H2O [cytoplasm] + 2 GTP [cytoplasm] + YML130C_DSB_M8_GNG_G4_mature [Golgi] -> 2 H+ [cytoplasm] + 2 phosphate [cytoplasm] + 2 GDP [cytoplasm] + YML130C_DSB_M8_GNG_G4_mature_COPI_G1 [cytoplasm] | several | - | - | -
YML130C_GLER_COPI_uncoating_and_fission_sec_Rer1p_Ret2p_Cop1p_Sec27p_Sec21p_Bet1p_complex: YML130C DSB M8 GNG G4 mature GLER COPI uncoating and fission Rer1p Ret2p Cop1p Sec27p Sec21p Bet1p | YML130C_DSB_M8_GNG_G4_mature_COPI_G1 [cytoplasm] -> YML130C_mature [endoplasmic reticulum] | several | - | - | -
YML130C_GLER3_Final_demand: YML130C_DSB_M8_GNG_G4_mature_GLER3_final demand | YML130C_mature [endoplasmic reticulum] -> YML130C_folding [endoplasmic reticulum membrane] | several | - | - | -
sec_PDI1_ERV2_Ero1p_complex_formation | YCL043C_folding [endoplasmic reticulum] + YML130C_folding [endoplasmic reticulum membrane] + YPR037C_folding [endoplasmic reticulum membrane] -> sec_PDI1_ERV2_Ero1p_complex [endoplasmic reticulum] | several | - | - | -
sec_pdi1p_ero1p_complex_formation | 2 YCL043C_folding [endoplasmic reticulum] + YML130C_folding [endoplasmic reticulum membrane] -> sec_pdi1p_ero1p_complex [endoplasmic reticulum] | several | - | - | -
YMR006C_co_translation_TC_sec_SPC_complex: YMR006C Signal peptidase | H2O [cytoplasm] + YMR006C_translocate_3 [cytoplasm] -> YMR006C [endoplasmic reticulum] + YMR006C_sp [endoplasmic reticulum] | several | - | - | -
YMR006C_export_sp_to_c: YMR006C_export sp to cytosol | YMR006C_sp [endoplasmic reticulum] -> YMR006C_sp [cytoplasm] | several | - | - | -
YMR006C_GPIRII_sec_Bst1p_complex: YMR006C_GPI_removes the acyl chain from the inositol_Bst1p | YMR006C_GPI_G1 [endoplasmic reticulum] -> palmitate [endoplasmic reticulum membrane] + YMR006C_GPI_G2 [endoplasmic reticulum] | several | - | - | -
YMR006C_ERADL_sec_Sbh1p_Sss1p_Ssh1p_Cdc48p_Ubx2p_Ufd1p_Npl4p_complex: YMR006C_GPI_G6_M9_Survaliancecplx formation of misfoled protein_Yos9p_Hrd1p_Hrd3p | 8 Ubiquitin_for_Transfer [cytoplasm] + YMR006C_GPI_G6_M9_misf_G5 [endoplasmic reticulum] -> 8 Ubiquitin [cytoplasm] + YMR006C_GPI_G6_M9_misf_G6 [cytoplasm] | several | - | - | -
YMR006C_ERAD7A_sec_Dsk2p_Rad23p_Png1p_Uba1p_complex: YMR006C GPI G6 M9 ERAD sec Dsk2p Rad23p Png1p Uba1p complex | YMR006C_GPI_G6_M9_misf_G6 [cytoplasm] -> 50 N-acetyl-alpha-D-glucosamine 1-phosphate [cytoplasm] + 175 D-mannose [endoplasmic reticulum] + YMR006C_misfolding [cytoplasm] | several | - | - | -
YMR006C_COPII_ERGL_sec_Sec13p_Sec31p_Sec16p_Sed4p_Sec5p_Sec17p_complex: YMR006C_GPI_G6_M8_COPII_GPI_ERGLB_Sec13p_Sec31p_Sec16p_Sed4p_Sec5p_Sec17p COPII formation | YMR006C_GPI_G6_M8_GPI_G1_COP [endoplasmic reticulum] -> YMR006C_GPI_G6_M8_GPI_G2_COP [cytoplasm] | several | - | - | -
YMR006C_COPII_ERGL_sec_Ypt1p_Uso1p_bug1p_Bet3p_Bet5p_Trs20p_Trs23p_Trs31p_Trs33p_complex: YMR006C_GPI_G6_M8_COPII_GPI_ERGLB_Ypt1p_Uso1p_bug1p_Bet3p_Bet5p_Trs20p_Trs23p_Trs31p_Trs33p COPII fusion | H2O [cytoplasm] + GTP [cytoplasm] + YMR006C_GPI_G6_M8_GPI_G2_COP [cytoplasm] -> H+ [cytoplasm] + phosphate [cytoplasm] + GDP [cytoplasm] + YMR006C_GPI_G6_M8 [Golgi] | several | - | - | -
YMR006C_HDSVI_sec_Arf1p_Pep12p_Swa2p_Chc1p_Clc1p_Apl4p_Apl2p_Apm1p_Aps1p_complex: YMR006C GPI G6 M8 GNG G4 mature HDSVI Arf1p Pep12p Swa2p Chc1p Clc1p Apl4p Apl2p Apm1p Aps1p | H2O [cytoplasm] + GTP [cytoplasm] + YMR006C_GPI_G6_M8_GNG_G4_mature [Golgi] -> H+ [cytoplasm] + phosphate [cytoplasm] + GDP [cytoplasm] + YMR006C_GPI_G6_M8_GNG_G4_mature [cell envelope] | several | - | - | -
YMR006C_HDSVII_sec_Vps1p_Chc1p_Clc1p_complex: YMR006C GPI G6 M8 GNG G4 mature HDSVII Vps1p Chc1p Clc1p | H2O [cytoplasm] + GTP [cytoplasm] + YMR006C_GPI_G6_M8_GNG_G4_mature [cell envelope] -> H+ [cytoplasm] + phosphate [cytoplasm] + GDP [cytoplasm] + YMR006C_folding [extracellular] | several | - | - | -
r_3046_1_complex_formation | YMR006C_folding [extracellular] -> r_3046_1_complex [cytoplasm] | several | - | - | -
r_3047_1_complex_formation | YMR006C_folding [extracellular] -> r_3047_1_complex [cytoplasm] | several | - | - | -
r_3048_1_complex_formation | YMR006C_folding [extracellular] -> r_3048_1_complex [cytoplasm] | several | - | - | -
r_3049_1_complex_formation | YMR006C_folding [extracellular] -> r_3049_1_complex [cytoplasm] | several | - | - | -
r_3050_1_complex_formation | YMR006C_folding [extracellular] -> r_3050_1_complex [cytoplasm] | several | - | - | -
r_3051_1_complex_formation | YMR006C_folding [extracellular] -> r_3051_1_complex [cytoplasm] | several | - | - | -
r_3052_1_complex_formation | YMR006C_folding [extracellular] -> r_3052_1_complex [cytoplasm] | several | - | - | -
r_3053_1_complex_formation | YMR006C_folding [extracellular] -> r_3053_1_complex [cytoplasm] | several | - | - | -
r_3054_1_complex_formation | YMR006C_folding [extracellular] -> r_3054_1_complex [cytoplasm] | several | - | - | -
r_3055_1_complex_formation | YMR006C_folding [extracellular] -> r_3055_1_complex [cytoplasm] | several | - | - | -
r_3056_1_complex_formation | YMR006C_folding [extracellular] -> r_3056_1_complex [cytoplasm] | several | - | - | -
r_3057_1_complex_formation | YMR006C_folding [extracellular] -> r_3057_1_complex [cytoplasm] | several | - | - | -
r_3058_1_complex_formation | YMR006C_folding [extracellular] -> r_3058_1_complex [cytoplasm] | several | - | - | -
r_3059_1_complex_formation | YMR006C_folding [extracellular] -> r_3059_1_complex [cytoplasm] | several | - | - | -
r_3060_1_complex_formation | YMR006C_folding [extracellular] -> r_3060_1_complex [cytoplasm] | several | - | - | -
r_3061_1_complex_formation | YMR006C_folding [extracellular] -> r_3061_1_complex [cytoplasm] | several | - | - | -
r_3062_1_complex_formation | YMR006C_folding [extracellular] -> r_3062_1_complex [cytoplasm] | several | - | - | -
r_3063_1_complex_formation | YMR006C_folding [extracellular] -> r_3063_1_complex [cytoplasm] | several | - | - | -
r_3064_1_complex_formation | YMR006C_folding [extracellular] -> r_3064_1_complex [cytoplasm] | several | - | - | -
r_3065_1_complex_formation | YMR006C_folding [extracellular] -> r_3065_1_complex [cytoplasm] | several | - | - | -
r_3066_1_complex_formation | YMR006C_folding [extracellular] -> r_3066_1_complex [cytoplasm] | several | - | - | -
r_3067_1_complex_formation | YMR006C_folding [extracellular] -> r_3067_1_complex [cytoplasm] | several | - | - | -
r_3068_1_complex_formation | YMR006C_folding [extracellular] -> r_3068_1_complex [cytoplasm] | several | - | - | -
r_3069_1_complex_formation | YMR006C_folding [extracellular] -> r_3069_1_complex [cytoplasm] | several | - | - | -
YMR008C_co_translation_TC_sec_SPC_complex: YMR008C Signal peptidase | H2O [cytoplasm] + YMR008C_translocate_3 [cytoplasm] -> YMR008C [endoplasmic reticulum] + YMR008C_sp [endoplasmic reticulum] | several | - | - | -
YMR008C_export_sp_to_c: YMR008C_export sp to cytosol | YMR008C_sp [endoplasmic reticulum] -> YMR008C_sp [cytoplasm] | several | - | - | -
YMR008C_GPIRII_sec_Bst1p_complex: YMR008C_GPI_removes the acyl chain from the inositol_Bst1p | YMR008C_GPI_G1 [endoplasmic reticulum] -> palmitate [endoplasmic reticulum membrane] + YMR008C_GPI_G2 [endoplasmic reticulum] | several | - | - | -
YMR008C_ERADL_sec_Sbh1p_Sss1p_Ssh1p_Cdc48p_Ubx2p_Ufd1p_Npl4p_complex: YMR008C_GPI_G6_M9_Survaliancecplx formation of misfoled protein_Yos9p_Hrd1p_Hrd3p | 8 Ubiquitin_for_Transfer [cytoplasm] + YMR008C_GPI_G6_M9_misf_G5 [endoplasmic reticulum] -> 8 Ubiquitin [cytoplasm] + YMR008C_GPI_G6_M9_misf_G6 [cytoplasm] | several | - | - | -
YMR008C_ERAD7A_sec_Dsk2p_Rad23p_Png1p_Uba1p_complex: YMR008C GPI G6 M9 ERAD sec Dsk2p Rad23p Png1p Uba1p complex | YMR008C_GPI_G6_M9_misf_G6 [cytoplasm] -> 38 N-acetyl-alpha-D-glucosamine 1-phosphate [cytoplasm] + 133 D-mannose [endoplasmic reticulum] + YMR008C_misfolding [cytoplasm] | several | - | - | -
YMR008C_COPII_ERGL_sec_Sec13p_Sec31p_Sec16p_Sed4p_Sec5p_Sec17p_complex: YMR008C_GPI_G6_M8_COPII_GPI_ERGLB_Sec13p_Sec31p_Sec16p_Sed4p_Sec5p_Sec17p COPII formation | YMR008C_GPI_G6_M8_GPI_G1_COP [endoplasmic reticulum] -> YMR008C_GPI_G6_M8_GPI_G2_COP [cytoplasm] | several | - | - | -
YMR008C_COPII_ERGL_sec_Ypt1p_Uso1p_bug1p_Bet3p_Bet5p_Trs20p_Trs23p_Trs31p_Trs33p_complex: YMR008C_GPI_G6_M8_COPII_GPI_ERGLB_Ypt1p_Uso1p_bug1p_Bet3p_Bet5p_Trs20p_Trs23p_Trs31p_Trs33p COPII fusion | H2O [cytoplasm] + GTP [cytoplasm] + YMR008C_GPI_G6_M8_GPI_G2_COP [cytoplasm] -> H+ [cytoplasm] + phosphate [cytoplasm] + GDP [cytoplasm] + YMR008C_GPI_G6_M8 [Golgi] | several | - | - | -
YMR008C_LDSV_sec_Arf1p_Sec3p_Sec5p_Sec6p_Sec8p_Sec10p_Sec15p_Exo70p_Exo84p_Sec4p_Chc1p_Clc1p_complex: YMR008C GPI G6 M8 GNG G4 mature LDSV Arf1p Sec3p Sec5p Sec6p Sec8p Sec10p Sec15p Exo70p Exo84p Sec4p Chc1p Clc1p | H2O [cytoplasm] + GTP [cytoplasm] + YMR008C_GPI_G6_M8_GNG_G4_mature [Golgi] -> H+ [cytoplasm] + phosphate [cytoplasm] + GDP [cytoplasm] + YMR008C_folding [cell envelope] | several | - | - | -
r_3034_complex_formation | YMR008C_folding [cell envelope] -> r_3034_complex [cytoplasm] | several | - | - | -
r_3035_complex_formation | YMR008C_folding [cell envelope] -> r_3035_complex [cytoplasm] | several | - | - | -
r_3036_complex_formation | YMR008C_folding [cell envelope] -> r_3036_complex [cytoplasm] | several | - | - | -
r_3037_complex_formation | YMR008C_folding [cell envelope] -> r_3037_complex [cytoplasm] | several | - | - | -
r_3038_complex_formation | YMR008C_folding [cell envelope] -> r_3038_complex [cytoplasm] | several | - | - | -
r_3039_complex_formation | YMR008C_folding [cell envelope] -> r_3039_complex [cytoplasm] | several | - | - | -
r_3040_complex_formation | YMR008C_folding [cell envelope] -> r_3040_complex [cytoplasm] | several | - | - | -
r_3041_complex_formation | YMR008C_folding [cell envelope] -> r_3041_complex [cytoplasm] | several | - | - | -
r_3042_complex_formation | YMR008C_folding [cell envelope] -> r_3042_complex [cytoplasm] | several | - | - | -
r_3043_complex_formation | YMR008C_folding [cell envelope] -> r_3043_complex [cytoplasm] | several | - | - | -
r_3044_complex_formation | YMR008C_folding [cell envelope] -> r_3044_complex [cytoplasm] | several | - | - | -
r_3045_complex_formation | YMR008C_folding [cell envelope] -> r_3045_complex [cytoplasm] | several | - | - | -
r_3046_2_complex_formation | YMR008C_folding [cell envelope] -> r_3046_2_complex [cytoplasm] | several | - | - | -
r_3047_2_complex_formation | YMR008C_folding [cell envelope] -> r_3047_2_complex [cytoplasm] | several | - | - | -
r_3048_2_complex_formation | YMR008C_folding [cell envelope] -> r_3048_2_complex [cytoplasm] | several | - | - | -
r_3049_2_complex_formation | YMR008C_folding [cell envelope] -> r_3049_2_complex [cytoplasm] | several | - | - | -
r_3050_2_complex_formation | YMR008C_folding [cell envelope] -> r_3050_2_complex [cytoplasm] | several | - | - | -
r_3051_2_complex_formation | YMR008C_folding [cell envelope] -> r_3051_2_complex [cytoplasm] | several | - | - | -
r_3052_2_complex_formation | YMR008C_folding [cell envelope] -> r_3052_2_complex [cytoplasm] | several | - | - | -
r_3053_2_complex_formation | YMR008C_folding [cell envelope] -> r_3053_2_complex [cytoplasm] | several | - | - | -
r_3054_2_complex_formation | YMR008C_folding [cell envelope] -> r_3054_2_complex [cytoplasm] | several | - | - | -
r_3055_2_complex_formation | YMR008C_folding [cell envelope] -> r_3055_2_complex [cytoplasm] | several | - | - | -
r_3056_2_complex_formation | YMR008C_folding [cell envelope] -> r_3056_2_complex [cytoplasm] | several | - | - | -
r_3057_2_complex_formation | YMR008C_folding [cell envelope] -> r_3057_2_complex [cytoplasm] | several | - | - | -
YMR011W_Post_translation_PSTA_sec_BIP_NEFS_complex | 14 H2O [cytoplasm] + 14 ATP [cytoplasm] + YMR011W_translocate_3 [cytoplasm] -> 14 H+ [cytoplasm] + 14 phosphate [cytoplasm] + 14 ADP [cytoplasm] + YMR011W [endoplasmic reticulum] | several | - | - | -
YMR011W_ERADL_sec_Sbh1p_Sss1p_Ssh1p_Cdc48p_Ubx2p_Ufd1p_Npl4p_complex: YMR011W_M9_Survaliancecplx formation of misfoled protein_Yos9p_Hrd1p_Hrd3p | 8 Ubiquitin_for_Transfer [cytoplasm] + YMR011W_M9_misf_G5 [endoplasmic reticulum] -> 8 Ubiquitin [cytoplasm] + YMR011W_M9_misf_G6 [cytoplasm] | several | - | - | -
YMR011W_ERAD7A_sec_Dsk2p_Rad23p_Png1p_Uba1p_complex: YMR011W M9 ERAD sec Dsk2p Rad23p Png1p Uba1p complex | YMR011W_M9_misf_G6 [cytoplasm] -> 2 N-acetyl-alpha-D-glucosamine 1-phosphate [cytoplasm] + 7 D-mannose [endoplasmic reticulum] + YMR011W_misfolding [cytoplasm] | several | - | - | -
YMR011W_COPII_ERGL_sec_Sec13p_Sec31p_Sec16p_Sed4p_Sec5p_Sec17p_complex: YMR011W_M8_COPII_common_ERGLA_Sec12p_Sar1p_Sec23p_Sec24p_Erv29p COPII formation | YMR011W_M8_COP_coated [endoplasmic reticulum] -> YMR011W_M8_COP_coated [cytoplasm] | several | - | - | -
YMR011W_COPII_ERGL_sec_Ypt1p_Uso1p_bug1p_Bet3p_Bet5p_Trs20p_Trs23p_Trs31p_Trs33p_complex: YMR011W_M8_COPII_common_ERGLA_Ypt1p_Uso1p_bug1p_Bet3p_Bet5p_Trs20p_Trs23p_Trs31p_Trs33p COPII fusion | H2O [cytoplasm] + GTP [cytoplasm] + YMR011W_M8_COP_coated [cytoplasm] -> H+ [cytoplasm] + phosphate [cytoplasm] + GDP [cytoplasm] + YMR011W_M8 [Golgi] | several | - | - | -
YMR011W_LDSV_sec_Arf1p_Sec3p_Sec5p_Sec6p_Sec8p_Sec10p_Sec15p_Exo70p_Exo84p_Sec4p_Chc1p_Clc1p_complex: YMR011W M8 GNG G4 mature LDSV Arf1p Sec3p Sec5p Sec6p Sec8p Sec10p Sec15p Exo70p Exo84p Sec4p Chc1p Clc1p | H2O [cytoplasm] + GTP [cytoplasm] + YMR011W_M8_GNG_G4_mature [Golgi] -> H+ [cytoplasm] + phosphate [cytoplasm] + GDP [cytoplasm] + YMR011W_folding [cell envelope] | several | - | - | -
r_1134_13_complex_formation | YMR011W_folding [cell envelope] -> r_1134_13_complex [cytoplasm] | several | - | - | -
r_1139_13_complex_formation | YMR011W_folding [cell envelope] -> r_1139_13_complex [cytoplasm] | several | - | - | -
r_1166_17_complex_formation | YMR011W_folding [cell envelope] -> r_1166_17_complex [cytoplasm] | several | - | - | -
r_1910_13_fwd_complex_formation | YMR011W_folding [cell envelope] -> r_1910_13_fwd_complex [cytoplasm] | several | - | - | -
r_1910_13_rvs_complex_formation | YMR011W_folding [cell envelope] -> r_1910_13_rvs_complex [cytoplasm] | several | - | - | -
r_4395_13_fwd_complex_formation | YMR011W_folding [cell envelope] -> r_4395_13_fwd_complex [cytoplasm] | several | - | - | -
r_4395_13_rvs_complex_formation | YMR011W_folding [cell envelope] -> r_4395_13_rvs_complex [cytoplasm] | several | - | - | -
YMR013C_Post_translation_PSTA_sec_BIP_NEFS_complex | 13 H2O [cytoplasm] + 13 ATP [cytoplasm] + YMR013C_translocate_3 [cytoplasm] -> 13 H+ [cytoplasm] + 13 phosphate [cytoplasm] + 13 ADP [cytoplasm] + YMR013C [endoplasmic reticulum] | several | - | - | -
YMR013C_ERADM_sec_Sbh1p_Sss1p_Ssh1p_Cdc48p_Ubx2p_Ufd1p_Npl4p_complex | 8 Ubiquitin_for_Transfer [cytoplasm] + YMR013C_misf_G5 [endoplasmic reticulum] -> 8 Ubiquitin [cytoplasm] + YMR013C_misf_G6 [cytoplasm] | several | - | - | -
YMR013C_COPII_ERGL_sec_Sec13p_Sec31p_Sec16p_Sed4p_Sec5p_Sec17p_complex: YMR013C_COPII_common_ERGLA_Sec12p_Sar1p_Sec23p_Sec24p_Erv29p COPII formation | YMR013C_COP_coated [endoplasmic reticulum] -> YMR013C_COP_coated [cytoplasm] | several | - | - | -
YMR013C_COPII_ERGL_sec_Ypt1p_Uso1p_bug1p_Bet3p_Bet5p_Trs20p_Trs23p_Trs31p_Trs33p_complex: YMR013C_COPII_common_ERGLA_Ypt1p_Uso1p_bug1p_Bet3p_Bet5p_Trs20p_Trs23p_Trs31p_Trs33p COPII fusion | H2O [cytoplasm] + GTP [cytoplasm] + YMR013C_COP_coated [cytoplasm] -> H+ [cytoplasm] + phosphate [cytoplasm] + GDP [cytoplasm] + YMR013C [Golgi] | several | - | - | -
YMR013C_GLER_COPI_formation_sec_Arf1p_Gea1p_Gea2p_Rer1p_Erd2p_Cop1p_Sec26p_Sec27p_Sec21p_Ret2p_Sec28p_Ret3p_complex: YMR013C mature GLER COPI formation Arf1p Gea1p Gea2p Rer1p Erd2p Cop1p Sec26p Sec27p Sec21p Ret2p Sec28p Ret3p | 2 H2O [cytoplasm] + 2 GTP [cytoplasm] + YMR013C_mature [Golgi] -> 2 H+ [cytoplasm] + 2 phosphate [cytoplasm] + 2 GDP [cytoplasm] + YMR013C_mature_COPI_G1 [cytoplasm] | several | - | - | -
YMR013C_GLER_COPI_uncoating_and_fission_sec_Rer1p_Ret2p_Cop1p_Sec27p_Sec21p_Bet1p_complex: YMR013C mature GLER COPI uncoating and fission Rer1p Ret2p Cop1p Sec27p Sec21p Bet1p | YMR013C_mature_COPI_G1 [cytoplasm] -> YMR013C_mature [endoplasmic reticulum] | several | - | - | -
YMR013C_GLER3_Final_demand: YMR013C_mature_GLER3_final demand | YMR013C_mature [endoplasmic reticulum] -> YMR013C_folding [endoplasmic reticulum membrane] | several | - | - | -
r_0360_complex_formation | YMR013C_folding [endoplasmic reticulum membrane] -> r_0360_complex [cytoplasm] | several | - | - | -
r_4672_complex_formation | YMR013C_folding [endoplasmic reticulum membrane] -> r_4672_complex [cytoplasm] | several | - | - | -
YMR015C_Post_translation_PSTA_sec_BIP_NEFS_complex | 13 H2O [cytoplasm] + 13 ATP [cytoplasm] + YMR015C_translocate_3 [cytoplasm] -> 13 H+ [cytoplasm] + 13 phosphate [cytoplasm] + 13 ADP [cytoplasm] + YMR015C [endoplasmic reticulum] | several | - | - | -
YMR015C_ERADL_sec_Sbh1p_Sss1p_Ssh1p_Cdc48p_Ubx2p_Ufd1p_Npl4p_complex: YMR015C_Survaliancecplx formation of misfoled protein_Yos9p_Hrd1p_Hrd3p | 8 Ubiquitin_for_Transfer [cytoplasm] + YMR015C_misf_G5 [endoplasmic reticulum] -> 8 Ubiquitin [cytoplasm] + YMR015C_misf_G6 [cytoplasm] | several | - | - | -
YMR015C_COPII_ERGL_sec_Sec13p_Sec31p_Sec16p_Sed4p_Sec5p_Sec17p_complex: YMR015C_COPII_common_ERGLA_Sec12p_Sar1p_Sec23p_Sec24p_Erv29p COPII formation | YMR015C_COP_coated [endoplasmic reticulum] -> YMR015C_COP_coated [cytoplasm] | several | - | - | -
YMR015C_COPII_ERGL_sec_Ypt1p_Uso1p_bug1p_Bet3p_Bet5p_Trs20p_Trs23p_Trs31p_Trs33p_complex: YMR015C_COPII_common_ERGLA_Ypt1p_Uso1p_bug1p_Bet3p_Bet5p_Trs20p_Trs23p_Trs31p_Trs33p COPII fusion | H2O [cytoplasm] + GTP [cytoplasm] + YMR015C_COP_coated [cytoplasm] -> H+ [cytoplasm] + phosphate [cytoplasm] + GDP [cytoplasm] + YMR015C [Golgi] | several | - | - | -
YMR015C_GLER_COPI_formation_sec_Arf1p_Gea1p_Gea2p_Rer1p_Erd2p_Cop1p_Sec26p_Sec27p_Sec21p_Ret2p_Sec28p_Ret3p_complex: YMR015C mature GLER COPI formation Arf1p Gea1p Gea2p Rer1p Erd2p Cop1p Sec26p Sec27p Sec21p Ret2p Sec28p Ret3p | 2 H2O [cytoplasm] + 2 GTP [cytoplasm] + YMR015C_mature [Golgi] -> 2 H+ [cytoplasm] + 2 phosphate [cytoplasm] + 2 GDP [cytoplasm] + YMR015C_mature_COPI_G1 [cytoplasm] | several | - | - | -
YMR015C_GLER_COPI_uncoating_and_fission_sec_Rer1p_Ret2p_Cop1p_Sec27p_Sec21p_Bet1p_complex: YMR015C mature GLER COPI uncoating and fission Rer1p Ret2p Cop1p Sec27p Sec21p Bet1p | YMR015C_mature_COPI_G1 [cytoplasm] -> YMR015C_mature [endoplasmic reticulum] | several | - | - | -
YMR054W_Post_translation_PSTA_sec_BIP_NEFS_complex | 22 H2O [cytoplasm] + 22 ATP [cytoplasm] + YMR054W_translocate_3 [cytoplasm] -> 22 H+ [cytoplasm] + 22 phosphate [cytoplasm] + 22 ADP [cytoplasm] + YMR054W [endoplasmic reticulum] | several | - | - | -
YMR054W_ERADM_sec_Sbh1p_Sss1p_Ssh1p_Cdc48p_Ubx2p_Ufd1p_Npl4p_complex | 8 Ubiquitin_for_Transfer [cytoplasm] + YMR054W_misf_G5 [endoplasmic reticulum] -> 8 Ubiquitin [cytoplasm] + YMR054W_misf_G6 [cytoplasm] | several | - | - | -
YMR054W_COPII_ERGL_sec_Sec13p_Sec31p_Sec16p_Sed4p_Sec5p_Sec17p_complex: YMR054W_COPII_common_ERGLA_Sec12p_Sar1p_Sec23p_Sec24p_Erv29p COPII formation | YMR054W_COP_coated [endoplasmic reticulum] -> YMR054W_COP_coated [cytoplasm] | several | - | - | -
YMR054W_COPII_ERGL_sec_Ypt1p_Uso1p_bug1p_Bet3p_Bet5p_Trs20p_Trs23p_Trs31p_Trs33p_complex: YMR054W_COPII_common_ERGLA_Ypt1p_Uso1p_bug1p_Bet3p_Bet5p_Trs20p_Trs23p_Trs31p_Trs33p COPII fusion | H2O [cytoplasm] + GTP [cytoplasm] + YMR054W_COP_coated [cytoplasm] -> H+ [cytoplasm] + phosphate [cytoplasm] + GDP [cytoplasm] + YMR054W [Golgi] | several | - | - | -
YMR054W_GLER_COPI_formation_sec_Arf1p_Gea1p_Gea2p_Rer1p_Erd2p_Cop1p_Sec26p_Sec27p_Sec21p_Ret2p_Sec28p_Ret3p_complex: YMR054W mature GLER COPI formation Arf1p Gea1p Gea2p Rer1p Erd2p Cop1p Sec26p Sec27p Sec21p Ret2p Sec28p Ret3p | 2 H2O [cytoplasm] + 2 GTP [cytoplasm] + YMR054W_mature [Golgi] -> 2 H+ [cytoplasm] + 2 phosphate [cytoplasm] + 2 GDP [cytoplasm] + YMR054W_mature_COPI_G1 [cytoplasm] | several | - | - | -
YMR054W_GLER_COPI_uncoating_and_fission_sec_Rer1p_Ret2p_Cop1p_Sec27p_Sec21p_Bet1p_complex: YMR054W mature GLER COPI uncoating and fission Rer1p Ret2p Cop1p Sec27p Sec21p Bet1p | YMR054W_mature_COPI_G1 [cytoplasm] -> YMR054W_mature [endoplasmic reticulum] | several | - | - | -
YMR054W_GLER3_Final_demand: YMR054W_mature_GLER3_final demand | YMR054W_mature [endoplasmic reticulum] -> YMR054W_folding [endoplasmic reticulum membrane] | several | - | - | -
YMR056C_importing_m: Importing YMR056C into m | YMR056C_peptide [cytoplasm] -> YMR056C_peptide [mitochondrion] | several | - | - | -
YMR056C_subunit_export_m: export YMR056C subunit from m | YMR056C_subunit [mitochondrion] -> YMR056C_subunit [cytoplasm] | several | - | - | -
YMR058W_co_translation_TC_sec_SPC_complex: YMR058W Signal peptidase | H2O [cytoplasm] + YMR058W_translocate_3 [cytoplasm] -> YMR058W [endoplasmic reticulum] + YMR058W_sp [endoplasmic reticulum] | several | - | - | -
YMR058W_export_sp_to_c: YMR058W_export sp to cytosol | YMR058W_sp [endoplasmic reticulum] -> YMR058W_sp [cytoplasm] | several | - | - | -
YMR058W_ERADL_sec_Sbh1p_Sss1p_Ssh1p_Cdc48p_Ubx2p_Ufd1p_Npl4p_complex: YMR058W_M9_Survaliancecplx formation of misfoled protein_Yos9p_Hrd1p_Hrd3p | 8 Ubiquitin_for_Transfer [cytoplasm] + YMR058W_M9_misf_G5 [endoplasmic reticulum] -> 8 Ubiquitin [cytoplasm] + YMR058W_M9_misf_G6 [cytoplasm] | several | - | - | -
YMR058W_ERAD7A_sec_Dsk2p_Rad23p_Png1p_Uba1p_complex: YMR058W M9 ERAD sec Dsk2p Rad23p Png1p Uba1p complex | YMR058W_M9_misf_G6 [cytoplasm] -> 26 N-acetyl-alpha-D-glucosamine 1-phosphate [cytoplasm] + 91 D-mannose [endoplasmic reticulum] + YMR058W_misfolding [cytoplasm] | several | - | - | -
YMR058W_COPII_ERGL_sec_Sec13p_Sec31p_Sec16p_Sed4p_Sec5p_Sec17p_complex: YMR058W_M8_COPII_common_ERGLA_Sec12p_Sar1p_Sec23p_Sec24p_Erv29p COPII formation | YMR058W_M8_COP_coated [endoplasmic reticulum] -> YMR058W_M8_COP_coated [cytoplasm] | several | - | - | -
YMR058W_COPII_ERGL_sec_Ypt1p_Uso1p_bug1p_Bet3p_Bet5p_Trs20p_Trs23p_Trs31p_Trs33p_complex: YMR058W_M8_COPII_common_ERGLA_Ypt1p_Uso1p_bug1p_Bet3p_Bet5p_Trs20p_Trs23p_Trs31p_Trs33p COPII fusion | H2O [cytoplasm] + GTP [cytoplasm] + YMR058W_M8_COP_coated [cytoplasm] -> H+ [cytoplasm] + phosphate [cytoplasm] + GDP [cytoplasm] + YMR058W_M8 [Golgi] | several | - | - | -
YMR058W_LDSV_sec_Arf1p_Sec3p_Sec5p_Sec6p_Sec8p_Sec10p_Sec15p_Exo70p_Exo84p_Sec4p_Chc1p_Clc1p_complex: YMR058W M8 GNG G4 mature LDSV Arf1p Sec3p Sec5p Sec6p Sec8p Sec10p Sec15p Exo70p Exo84p Sec4p Chc1p Clc1p | H2O [cytoplasm] + GTP [cytoplasm] + YMR058W_M8_GNG_G4_mature [Golgi] -> H+ [cytoplasm] + phosphate [cytoplasm] + GDP [cytoplasm] + YMR058W_folding [cell envelope] | several | - | - | -
r_1178_2_complex_formation | YMR058W_folding [cell envelope] -> r_1178_2_complex [cytoplasm] | several | - | - | -
YMR062C_importing_m: Importing YMR062C into m | YMR062C_peptide [cytoplasm] -> YMR062C_peptide [mitochondrion] | several | - | - | -
YMR062C_subunit_export_m: export YMR062C subunit from m | YMR062C_subunit [mitochondrion] -> YMR062C_subunit [cytoplasm] | several | - | - | -
YMR083W_importing_m: Importing YMR083W into m | YMR083W_peptide [cytoplasm] -> YMR083W_peptide [mitochondrion] | several | - | - | -
YMR083W_subunit_export_m: export YMR083W subunit from m | YMR083W_subunit [mitochondrion] -> YMR083W_subunit [cytoplasm] | several | - | - | -
YMR087W_Post_translation_PSTA_sec_BIP_NEFS_complex | 7 H2O [cytoplasm] + 7 ATP [cytoplasm] + YMR087W_translocate_3 [cytoplasm] -> 7 H+ [cytoplasm] + 7 phosphate [cytoplasm] + 7 ADP [cytoplasm] + YMR087W [endoplasmic reticulum] | several | - | - | -
YMR087W_ERADL_sec_Sbh1p_Sss1p_Ssh1p_Cdc48p_Ubx2p_Ufd1p_Npl4p_complex: YMR087W_DSB_Survaliancecplx formation of misfoled protein_Yos9p_Hrd1p_Hrd3p | 8 Ubiquitin_for_Transfer [cytoplasm] + YMR087W_DSB_misf_G5 [endoplasmic reticulum] -> 8 Ubiquitin [cytoplasm] + YMR087W_DSB_misf_G6 [cytoplasm] | several | - | - | -
YMR087W_COPII_ERGL_sec_Sec13p_Sec31p_Sec16p_Sed4p_Sec5p_Sec17p_complex: YMR087W_DSB_COPII_common_ERGLA_Sec12p_Sar1p_Sec23p_Sec24p_Erv29p COPII formation | YMR087W_DSB_COP_coated [endoplasmic reticulum] -> YMR087W_DSB_COP_coated [cytoplasm] | several | - | - | -
YMR087W_COPII_ERGL_sec_Ypt1p_Uso1p_bug1p_Bet3p_Bet5p_Trs20p_Trs23p_Trs31p_Trs33p_complex: YMR087W_DSB_COPII_common_ERGLA_Ypt1p_Uso1p_bug1p_Bet3p_Bet5p_Trs20p_Trs23p_Trs31p_Trs33p COPII fusion | H2O [cytoplasm] + GTP [cytoplasm] + YMR087W_DSB_COP_coated [cytoplasm] -> H+ [cytoplasm] + phosphate [cytoplasm] + GDP [cytoplasm] + YMR087W_DSB [Golgi] | several | - | - | -
YMR087W_transportFromGolgiToOthercompartment: YMR087W DSB mature transportFromGolgiToOthercompartment | YMR087W_DSB_mature [Golgi] -> YMR087W_folding [cytoplasm] | several | - | - | -
YMR088C_Post_translation_PSTA_sec_BIP_NEFS_complex | 14 H2O [cytoplasm] + 14 ATP [cytoplasm] + YMR088C_translocate_3 [cytoplasm] -> 14 H+ [cytoplasm] + 14 phosphate [cytoplasm] + 14 ADP [cytoplasm] + YMR088C [endoplasmic reticulum] | several | - | - | -
YMR088C_ERADL_sec_Sbh1p_Sss1p_Ssh1p_Cdc48p_Ubx2p_Ufd1p_Npl4p_complex: YMR088C_M9_Survaliancecplx formation of misfoled protein_Yos9p_Hrd1p_Hrd3p | 8 Ubiquitin_for_Transfer [cytoplasm] + YMR088C_M9_misf_G5 [endoplasmic reticulum] -> 8 Ubiquitin [cytoplasm] + YMR088C_M9_misf_G6 [cytoplasm] | several | - | - | -
YMR088C_ERAD7A_sec_Dsk2p_Rad23p_Png1p_Uba1p_complex: YMR088C M9 ERAD sec Dsk2p Rad23p Png1p Uba1p complex | YMR088C_M9_misf_G6 [cytoplasm] -> 6 N-acetyl-alpha-D-glucosamine 1-phosphate [cytoplasm] + 21 D-mannose [endoplasmic reticulum] + YMR088C_misfolding [cytoplasm] | several | - | - | -
YMR088C_COPII_ERGL_sec_Sec13p_Sec31p_Sec16p_Sed4p_Sec5p_Sec17p_complex: YMR088C_M8_COPII_common_ERGLA_Sec12p_Sar1p_Sec23p_Sec24p_Erv29p COPII formation | YMR088C_M8_COP_coated [endoplasmic reticulum] -> YMR088C_M8_COP_coated [cytoplasm] | several | - | - | -
YMR088C_COPII_ERGL_sec_Ypt1p_Uso1p_bug1p_Bet3p_Bet5p_Trs20p_Trs23p_Trs31p_Trs33p_complex: YMR088C_M8_COPII_common_ERGLA_Ypt1p_Uso1p_bug1p_Bet3p_Bet5p_Trs20p_Trs23p_Trs31p_Trs33p COPII fusion | H2O [cytoplasm] + GTP [cytoplasm] + YMR088C_M8_COP_coated [cytoplasm] -> H+ [cytoplasm] + phosphate [cytoplasm] + GDP [cytoplasm] + YMR088C_M8 [Golgi] | several | - | - | -
YMR088C_ALPtransport_sec_Apl6p_Aps3p_Apm3p_Apl5p_Vam3p_Clc1p_Chc1p_Arf1p_Swa2p_Vps1p_complex: YMR088C_M8_GNG_G4_mature_Direct vacuol transit pathway_Apl6p_Aps3p_Apm3p_Apl5p_Vam3p_Clc1p_Chc1p_Arf1p_Swa2p_Vps1p | 4 H2O [cytoplasm] + 4 GTP [cytoplasm] + YMR088C_M8_GNG_G4_mature [Golgi] -> 4 H+ [cytoplasm] + 4 phosphate [cytoplasm] + 4 GDP [cytoplasm] + YMR088C_folding [vacuolar membrane] | several | - | - | -
r_1200_4_complex_formation | YMR088C_folding [vacuolar membrane] -> r_1200_4_complex [cytoplasm] | several | - | - | -
r_1212_4_complex_formation | YMR088C_folding [vacuolar membrane] -> r_1212_4_complex [cytoplasm] | several | - | - | -
YMR099C_importing_n: Importing YMR099C into n | YMR099C_peptide [cytoplasm] -> YMR099C_peptide [nucleus] | several | - | - | -
YMR099C_subunit_export_n: export YMR099C subunit from n | YMR099C_subunit [nucleus] -> YMR099C_subunit [cytoplasm] | several | - | - | -
YMR101C_importing_lp: Importing YMR101C into lp | YMR101C_peptide [cytoplasm] -> YMR101C_peptide [lipid particle] | several | - | - | -
YMR101C_subunit_export_lp: export YMR101C subunit from lp | YMR101C_subunit [lipid particle] -> YMR101C_subunit [cytoplasm] | several | - | - | -
YMR108W_importing_m: Importing YMR108W into m | YMR108W_peptide [cytoplasm] -> YMR108W_peptide [mitochondrion] | several | - | - | -
YMR108W_subunit_export_m: export YMR108W subunit from m | YMR108W_subunit [mitochondrion] -> YMR108W_subunit [cytoplasm] | several | - | - | -
YMR110C_importing_m: Importing YMR110C into m | YMR110C_peptide [cytoplasm] -> YMR110C_peptide [mitochondrion] | several | - | - | -
YMR110C_subunit_export_m: export YMR110C subunit from m | YMR110C_subunit [mitochondrion] -> YMR110C_subunit [cytoplasm] | several | - | - | -